Thiamine metabolism in Escherichia coli P0302293 6
Subsystem of AGORA2 Escherichia coli P0302293 6, a genome-scale metabolic model of Escherichia coli P0302293 6, version 2.01. It holds 14 reactions and 14 genes.

reaction | equation | compartment | EC | gene rule | PMID
AHMMPS: 4-amino-5-hydroxymethyl-2-methylpyrimidine synthetase | 5-amino-1-(5-phospho-D-ribosyl)imidazole + H2O => 4-Amino-5-hydroxymethyl-2-methylpyrimidine + glycolaldehyde + 0.5 O2 + phosphate | cytosol | - | ECP03022936_RS03480 | -
HMPK1: hydroxymethylpyrimidine kinase (ATP) | 4-Amino-5-hydroxymethyl-2-methylpyrimidine + ATP => 4-Amino-2-methyl-5-phosphomethylpyrimidine + ADP + H+ | cytosol | 2.7.1.49 | ECP03022936_RS12875 | -
PMPK: phosphomethylpyrimidine kinase | 4-Amino-2-methyl-5-phosphomethylpyrimidine + ATP => 2-Methyl-4-amino-5-hydroxymethylpyrimidine diphosphate + ADP | cytosol | 2.7.4.7 | 1116076.3.2367_18.peg | -
TMPPP: thiamine-phosphate diphosphorylase | 2-Methyl-4-amino-5-hydroxymethylpyrimidine diphosphate + 4-Methyl-5-(2-phosphoethyl)-thiazole + H+ => Diphosphate + Thiamin monophosphate | cytosol | 2.5.1.3 | ECP03022936_RS03485 | -
THMP: Thiamin Phosphatase | H2O + Thiamin monophosphate => phosphate + Thiamin | cytosol | 3.1.3.1, 3.1.3.100, 3.1.3.2 | - | -
TMK: thiamine kinase | ATP + Thiamin => ADP + H+ + Thiamin monophosphate | cytosol | 2.7.1.89 | ECP03022936_RS18160 | -
TMPK: thiamine-phosphate kinase | ATP + Thiamin monophosphate => ADP + Thiamine diphosphate | cytosol | 2.7.4.16 | ECP03022936_RS21675 | -
TMPPP_1: Thiamine-phosphate diphosphorylase | 2-Methyl-4-amino-5-hydroxymethylpyrimidine diphosphate + 4-Methyl-5-[2-(phosphonooxy)ethyl]-1,3-thiazole-2-carboxylate + 2 H+ <=> CO2 + Diphosphate + Thiamin monophosphate | cytosol | - | 1116076.3.4382_5.peg | -
AMPMS2: 4-amino-2-methyl-5-phosphomethylpyrimidine synthetase | 5-amino-1-(5-phospho-D-ribosyl)imidazole + H2O + NAD+ => 4-Amino-2-methyl-5-phosphomethylpyrimidine + 2 Formate + 3 H+ + NADH | cytosol | - | - | -
AMPMS3: 4-amino-2-methyl-5-phosphomethylpyrimidine synthetase | 5-amino-1-(5-phospho-D-ribosyl)imidazole + S-Adenosyl-L-methionine => 4-Amino-2-methyl-5-phosphomethylpyrimidine + carbon monoxide + 5-Deoxyadenosine + Formate + 2 H+ + L-methionine | cytosol | - | 1116076.3.4383_16.peg | -
HETZK: hydroxyethylthiazole kinase | 4-Methyl-5-(2-hydroxyethyl)-thiazole + ATP => 4-Methyl-5-(2-phosphoethyl)-thiazole + ADP + H+ | cytosol | 2.7.1.50 | ECP03022936_RS12870 | -
THII: tRNA uracil 4-sulfurtransferase | Adenylyl-[ThiS protein] + S-sulfanylcysteine-[IscS protein] + NADPH <=> AMP + HS-[IscS protein] + NADP+ + Thiocarboxy-[ThiS protein] | cytosol | - | 1116076.3.465_21.peg | -
DXYTST: Thiazole synthase | 1-deoxy-D-xylulose 5-phosphate + Iminoglycine + Thiocarboxy-[ThiS protein] <=> 2-[(2R,5Z)-2-Carboxy-4-methylthiazol-5(2H)-ylidene]ethyl phosphate + 2 H2O + H+ + [ThiS protein] | cytosol | - | 1116076.3.4379.peg | -
THZPSN: thiazole phosphate synthesis | ATP + L-cysteine + 1-deoxy-D-xylulose 5-phosphate + L-tyrosine => 4-Hydroxy-benzyl alcohol + 4-Methyl-5-(2-phosphoethyl)-thiazole + L-alanine + AMP + CO2 + H2O + H+ + Diphosphate | cytosol | - | unknown gene and ECP03022936_RS03495 and ECP03022936_RS03490 and unknown gene and ECP03022936_RS03500 and unknown gene | -

Genes: ECP03022936_RS03480, 1116076.3.4383_16.peg, 1116076.3.4379.peg, ECP03022936_RS12870, ECP03022936_RS12875, 1116076.3.2367_18.peg, 1116076.3.465_21.peg, ECP03022936_RS03495, ECP03022936_RS03490, ECP03022936_RS03500, ECP03022936_RS18160, ECP03022936_RS21675, ECP03022936_RS03485, 1116076.3.4382_5.peg